One subsystem of AGORA2 Bacillus cereus BAG4X2 1, a genome-scale metabolic model of Bacillus cereus BAG4X2 1, version 2.01: 23 reactions and 53 genes.

- Aminoacetaldehyde + H2O + NAD+ ⇌ Glycine + 2 H+ + NADH in the cytosol. aldehyde dehydrogenase (aminoacetaldehyde, nad[c]) (EC 1.2.1.3), encoded by IEA_RS20880 or IEA_RS22385 or IEA_RS10440 or WP_000028365.1 or WP_000716471.1 or WP_000227308.1. MetaNetX MNXR27865.
- (R)-Acetoin ⇌ (S)-Acetoin in the cytosol. (R)-Acetoin racemase, encoded by WP_000589965.1 or IEA_RS08775.
- CO2 + NADH + Succinyl-CoA → 2-Oxoglutarate + CoA + NAD+ in the cytosol. 2-Oxogluterate synthase (EC 1.2.4.2, 1.8.1.4, 2.3.1.61), encoded by IEA_RS21005 or IEA_RS21010. MetaNetX MNXR595.
- D-Glyceraldehyde + H+ + NADH ⇌ Glycerol + NAD+ in the cytosol. alcohol dehydrogenase (glycerol) (EC 1.1.1.1), encoded by WP_001215030.1 or WP_000643940.1 or WP_001158487.1 or WP_000645240.1 or IEA_RS14570 or IEA_RS16465 or IEA_RS06145. MetaNetX MNXR68334.
- butanol + NAD+ ⇌ Butanal + H+ + NADH in the cytosol. alcohol dehydrogenase (butanol) (EC 1.1.1.-), encoded by unknown gene and (WP_001179087.1 or IEA_RS09505). MetaNetX MNXR15352.
- L-lactate → Acetaldehyde + Formate in the cytosol. S lactate acetaldehyde lyase formate forming, encoded by IEA_RS18255.
- Acetaldehyde + CoA + NAD+ ⇌ Acetyl-CoA + H+ + NADH in the cytosol. acetaldehyde dehydrogenase (acetylating) (EC 1.2.1.10), encoded by IEA_RS06145. MetaNetX MNXR353.
- Acetyl-CoA + Carboxybiotin-carboxyl-carrier protein → Holocarboxylase (biotin covalent bound to Lys residue of apoC) + Malonyl-CoA in the cytosol. Acetyl-CoA:carbon-dioxide ligase (ADP-forming) (EC 6.4.1.2), encoded by IEA_RS05070 and (IEA_RS12110 or IEA_RS05075). MetaNetX MNXR48676.
- Acetyl-CoA + phosphate ⇌ Acetyl phosphate + CoA in the cytosol. phosphotransacetylase (EC 2.3.1.8), encoded by WP_000067215.1 or IEA_RS01270. MetaNetX MNXR4502.
- Acetate + ATP ⇌ Acetyl phosphate + ADP in the cytosol. acetate kinase (EC 2.7.2.1), encoded by WP_000034585.1 or IEA_RS04890. MetaNetX MNXR390.
- D-lactate + NAD+ ⇌ H+ + NADH + Pyruvate in the cytosol. D-Lactate Dehydrogenase (EC 1.1.1.28), no gene assigned. Rhea 16372; KEGG R00704; MetaNetX MNXR101037.
- 2-Oxobutanoate + H+ + Pyruvate → (S)-2-Aceto-2-hydroxybutanoate + CO2 in the cytosol. 2-aceto-2-hydroxybutanoate synthase (EC 2.2.1.6), encoded by WP_000103539.1 or WP_000019908.1 or WP_000392597.1 or WP_000095849.1. MetaNetX MNXR76182.
- CoA + Pyruvate → Acetyl-CoA + Formate in the cytosol. pyruvate formate lyase (EC 2.3.1.54), encoded by IEA_RS24960 or IEA_RS24965. MetaNetX MNXR4175.
- H2O + Pyruvate + Ubiquinone-8 → Acetate + CO2 + Ubiquinol-8 in the cytosol. pyruvate oxidase (EC 1.2.2.2), encoded by IEA_RS15925. MetaNetX MNXR55841.
- Acetate + Diphosphate → Acetyl phosphate + phosphate in the cytosol. Pyrophosphate:acetate phosphotransferase, encoded by WP_000113959.1 or IEA_RS24540. MetaNetX MNXR8294.
- H+ + Pyruvate → Acetaldehyde + CO2 in the cytosol. pyruvate decarboxylase (EC 4.1.1.1), encoded by IEA_RS15500 or IEA_RS15500. MetaNetX MNXR4550.
- H+ + O2 + phosphate + Pyruvate → Acetyl phosphate + CO2 + Hydrogen peroxide in the cytosol. pyruvate oxidase (EC 1.2.3.3), encoded by WP_000467253.1. MetaNetX MNXR4372.
- 2 Ferricytochrome c + L-lactate → 2 Ferrocytochrome C + 2 H+ + Pyruvate in the cytosol. L-Lactate dehydrogenase, irreversible, encoded by WP_000715347.1 or WP_000715319.1 or IEA_RS17950 or WP_000828231.1 or IEA_RS03100 or IEA_RS03705.
- L-lactate + Ubiquinone-8 → Pyruvate + Ubiquinol-8 in the cytosol. L-Lactate dehydrogenase (ubiquinone) (EC 1.1.2.3), encoded by IEA_RS03705 or IEA_RS03100 or WP_000828231.1 or IEA_RS17950 or WP_000715319.1 or WP_000715347.1. MetaNetX MNXR55668.
- L-lactate + Menaquinone 8 → Menaquinol 8 + Pyruvate in the cytosol. L-Lactate dehydrogenase (menaquinone) (EC 1.1.2.3), encoded by IEA_RS03705 or IEA_RS03100 or WP_000828231.1 or IEA_RS17950 or WP_000715319.1 or WP_000715347.1. MetaNetX MNXR69304.
- L-malate + NADP+ → CO2 + NADPH + Pyruvate in the cytosol. Malic Enzyme (NADP) (EC 1.1.1.40), encoded by IEA_RS25365 or IEA_RS05060 or IEA_RS27265. Rhea 18256; KEGG R00216; MetaNetX MNXR101443.
- Dihydroxyacetone phosphate → methylglyoxal + phosphate in the cytosol. Methylglyoxal Synthase (EC 4.2.3.3), encoded by IEA_RS19620 or WP_000684758.1. Rhea 17940; KEGG R01016; MetaNetX MNXR101551.
- Reduced glutathione + methylglyoxal → (R)-S-lactoylglutathionate(1-) in the cytosol. Lactoylglutathione Lyase (EC 4.4.1.5), encoded by IEA_RS22980 or IEA_RS26360 or IEA_RS12130 or IEA_RS02130. Rhea 19072; KEGG R02530; MetaNetX MNXR100355.

Subsystem: Pyruvate metabolism